One subsystem of phaeogem Ectocarpus sp6 SP, a genome-scale metabolic model of Ectocarpus: 4 reactions and 9 genes.

1. ATP:L-glutamate 5-phosphotransferase
   L-glutamate + ATP => γ-L-glutamyl 5-phosphate + ADP  (cytosol)
   Genes: (Ecto_sp6_S_contig3_9090_1) or (Ecto_sp6_S_contig37_10761_1)

2. L-Glutamate-5-semialdehyde:NADP+ 5-oxidoreductase (phosphorylationg)
   γ-L-glutamyl 5-phosphate + NADPH + H+ => L-glutamate-5-semialdehyde + phosphate + NADP+  (cytosol)
   Genes: Ecto_sp6_S_contig37_10761_1

3. L-glutamate 5-semialdehyde dehydratase (spontaneous)
   H+ + H2O + (S)-1-pyrroline-5-carboxylate <=> L-glutamate-5-semialdehyde  (cytosol)

4. L-Proline:NAD+ 5-oxidoreductase
   (S)-1-pyrroline-5-carboxylate + NAD(P)H + 2 H+ => L-proline + NAD(P)+  (cytosol)
   Genes: (Ecto_sp6_S_contig74_16547_1) or (Ecto_sp6_S_contig70_16199_1) or (Ecto_sp6_S_contig37_10774_1) or (Ecto_sp6_S_contig37_10776_1) or (Ecto_sp6_S_contig37_10776_1 and Ecto_sp6_S_contig37_10775_1) or (Ecto_sp6_S_contig37_10775_1) or (Ecto_sp6_S_contig37_10776_1 and Ecto_sp6_S_contig70_16199_1 and Ecto_sp6_S_contig37_10775_1) or (Ecto_sp6_S_contig63_15214_1) or (Ecto_sp6_S_contig6_14588_1)

Genes: Ecto_sp6_S_contig3_9090_1, Ecto_sp6_S_contig37_10761_1, Ecto_sp6_S_contig74_16547_1, Ecto_sp6_S_contig70_16199_1, Ecto_sp6_S_contig37_10774_1, Ecto_sp6_S_contig37_10776_1, Ecto_sp6_S_contig37_10775_1, Ecto_sp6_S_contig63_15214_1, Ecto_sp6_S_contig6_14588_1

Subsystem: L-proline biosynthesis I